Phenylalanine, tyrosine and tryptophan biosynthesis in an organism or community that the file does not name
Subsystem of FNEB6-bin-6 (celawson87/reverseEcology), a genome-scale metabolic model of an organism or community that the file does not name. It holds 18 reactions and 19 genes.
The model file names no subsystems; reactions are grouped by the subsystem or pathway that their identifiers have in BiGG, VMH, KEGG or MetaCyc, so a group may be only a fragment of its pathway.

1. ATP:shikimate 3-phosphotransferase, EC 2.7.1.71
   ATP + Shikimate <=> ADP + H+ + 3-phosphoshikimate  (cytosol)
   Genes: FNEB6-bin-6_CDS_6218

2. Phosphoenolpyruvate 3 phosphoshikimate 5 O 1 carboxyvinyl transferase, EC 2.5.1.19
   Phosphoenolpyruvate + 3-phosphoshikimate <=> Phosphate + 5-O--1-Carboxyvinyl-3-phosphoshikimate  (cytosol)
   Genes: FNEB6-bin-6_CDS_8387

3. 5 O 1 Carboxyvinyl 3 phosphoshikimate phosphate lyase chorismate forming, EC 4.2.3.5
   5-O--1-Carboxyvinyl-3-phosphoshikimate => Phosphate + Chorismate  (cytosol)
   Genes: FNEB6-bin-6_CDS_6561

4. Chorismate pyruvate-lyase (amino-accepting), EC 4.1.3.27
   L-Glutamine + Chorismate => Pyruvate + L-Glutamate + H+ + Anthranilate  (cytosol)
   Genes: FNEB6-bin-6_CDS_7866 and FNEB6-bin-6_CDS_7867

5. N 5 Phospho D ribosylanthranilate pyrophosphate phosphoribosyl transferase, EC 2.4.2.18
   Anthranilate + PRPP => PPi + H+ + N-5-phosphoribosyl-anthranilate  (cytosol)
   Genes: FNEB6-bin-6_CDS_7868

6. N-(5-Phospho-beta-D-ribosyl)anthranilate ketol-isomerase, EC 5.3.1.24
   N-5-phosphoribosyl-anthranilate <=> 1-(2-carboxyphenylamino)-1-deoxyribulose 5-phosphate  (cytosol)
   Genes: FNEB6-bin-6_CDS_7870

7. 1 2 Carboxyphenylamino 1 deoxy D ribulose 5 phosphate carboxy lyasecyclizing, EC 4.1.1.48
   H+ + 1-(2-carboxyphenylamino)-1-deoxyribulose 5-phosphate => H2O + CO2 + Indoleglycerol phosphate  (cytosol)
   Genes: FNEB6-bin-6_CDS_7869

8. 1S 2R 1 C indol 3 ylglycerol 3 phosphate D glyceraldehyde 3 phosphate lyase, EC 4.1.2.8, 4.2.1.20
   Indoleglycerol phosphate <=> Glyceraldehyde3-phosphate + indol  (cytosol)
   Genes: (FNEB6-bin-6_CDS_7871 and FNEB6-bin-6_CDS_7872) or FNEB6-bin-6_CDS_5228

9. L serine hydro lyase adding indole L tryptophan forming, EC 4.2.1.122, 4.2.1.20
   L-Serine + indol => H2O + L-Tryptophan  (cytosol)
   Genes: (FNEB6-bin-6_CDS_7872 and FNEB6-bin-6_CDS_7871) or FNEB6-bin-6_CDS_5228

10. chorismate pyruvate lyase amino accepting anthranilate forming, EC 4.1.3.27
   NH3 + Chorismate => H2O + Pyruvate + H+ + Anthranilate  (cytosol)
   Genes: FNEB6-bin-6_CDS_7867 and FNEB6-bin-6_CDS_7866

11. Shikimate NADP 3 oxidoreductase, EC 1.1.1.25, 1.1.1.282
   NADP + Shikimate <=> NADPH + H+ + 3-Dehydroshikimate  (cytosol)
   Genes: FNEB6-bin-6_CDS_8490

12. L arogenate 2 oxoglutarate aminotransferase, EC 2.6.1.57, 2.6.1.78
   Oxaloacetate + Pretyrosine <=> L-Aspartate + Prephenate  (cytosol)
   Genes: FNEB6-bin-6_CDS_5604

13. Prephenate:NAD+ oxidoreductase(decarboxylating), EC 1.3.1.12
   NAD + Prephenate => NADH + CO2 + p-hydroxyphenylpyruvate  (cytosol)
   Genes: FNEB6-bin-6_CDS_5605

14. Prephenate:NADP+ oxidoreductase(decarboxylating), EC 1.3.1.13
   NADP + Prephenate => NADPH + CO2 + p-hydroxyphenylpyruvate  (cytosol)
   Genes: FNEB6-bin-6_CDS_5605

15. prephenate hydro lyase decarboxylating phenylpyruvate forming, EC 4.2.1.51, 4.2.1.91
   H+ + Prephenate => H2O + CO2 + Phenylpyruvate  (cytosol)
   Genes: FNEB6-bin-6_CDS_5603

16. Phosphoenolpyruvate D erythrose 4 phosphate C 1 carboxyvinyltransferase phosphate hydrolysing 2 carboxy 2 oxoethyl forming, EC 2.5.1.54, 4.1.2.15
   H2O + Phosphoenolpyruvate + D-Erythrose4-phosphate => Phosphate + DAHP  (cytosol)
   Genes: FNEB6-bin-6_CDS_7873 or FNEB6-bin-6_CDS_5606

17. 2 Dehydro 3 deoxy D arabino heptonate 7 phosphate phosphate lyase cyclyzing, EC 4.2.3.4
   DAHP => Phosphate + 5-Dehydroquinate  (cytosol)
   Genes: FNEB6-bin-6_CDS_8385

18. 3-Dehydroquinate hydro-lyase, EC 4.2.1.10
   5-Dehydroquinate => H2O + 3-Dehydroshikimate  (cytosol)
   Genes: FNEB6-bin-6_CDS_7554